D-Amino acid metabolism - Synechococcus sp. NIES-970
KEGG pathway synn00470
Organism: Synechococcus sp. NIES-970 (Prokaryotes > Bacteria > Cyanobacteriota > Picosynechococcus)
Projected from a reference pathway through KEGG orthologs, so not all of it need apply to this organism.
Class: Metabolism > Metabolism of other amino acids

Reactions
L-Alanine <=> D-Alanine (R00401, EC 5.1.1.1). Catalysed by alanine racemase: alrA (NIES970_20680).
D-Alanine => D-Alanyl-D-alanine. ATP + 2 D-Alanine <=> ADP + Orthophosphate + D-Alanyl-D-alanine (R01150, EC 6.3.2.4). Catalysed by D-alanine-D-alanine ligase: NIES970_07080, ddlA (NIES970_19580).
L-Aspartate <=> D-Aspartate (R00491, EC 5.1.1.13). Catalysed by aspartate racemase: NIES970_24350.
D-Glutamine => D-Glutamate. D-Glutamine + H2O <=> D-Glutamate + Ammonia (R01579, EC 3.5.1.2). Catalysed by phosphoribosylformylglycinamidine synthase subunit PurQ / glutaminase: purQ (NIES970_22690).
D-Glutamate => UDP-N-acetylmuramoyl-L-alanyl-D-glutamate. ATP + UDP-N-acetylmuramoyl-L-alanine + D-Glutamate <=> ADP + Orthophosphate + UDP-N-acetylmuramoyl-L-alanyl-D-glutamate (R02783, EC 6.3.2.9). Catalysed by UDP-N-acetylmuramoylalanine--D-glutamate ligase: murD (NIES970_12100).
L-Glutamate <=> D-Glutamate (R00260, EC 5.1.1.3). Catalysed by glutamate racemase: murI (NIES970_03180).
LL-2,6-Diaminoheptanedioate <=> meso-2,6-Diaminoheptanedioate (R02735, EC 5.1.1.7). Catalysed by diaminopimelate epimerase: dapF (NIES970_16730).
meso-2,6-Diaminoheptanedioate => L-Lysine. meso-2,6-Diaminoheptanedioate <=> L-Lysine + CO2 (R00451, EC 4.1.1.20). Catalysed by diaminopimelate decarboxylase: lysA (NIES970_00980).

Compounds on the reference map, across all species
Pyruvate; L-Glutamate; 2-Oxoglutarate; Oxaloacetate; Glycine; L-Alanine; L-Lysine; L-Aspartate; L-Arginine; L-Glutamine; L-Serine; L-Methionine; L-Ornithine; L-Phenylalanine; Acetaldehyde; L-Cysteine; D-Alanine; Putrescine; L-Histidine; L-Proline; Phenylpyruvate; L-Threonine; D-Glutamate; D-Aspartate; 5-Aminopentanoate; 2,5-Dioxopentanoate; D-Ornithine; N-Acetyl-L-glutamate; LL-2,6-Diaminoheptanedioate; meso-2,6-Diaminoheptanedioate; UDP-N-acetylmuramoyl-L-alanyl-D-glutamate; D-Lysine; D-Serine; D-Proline; D-Arginine; D-Cysteine; D-Glutamine; D-Threonine; D-Methionine; D-Alanyl-D-alanine; 5-Amino-2-oxopentanoic acid; Hydroxyproline; 4-Methylthio-2-oxobutanoic acid; Bacitracin; Cadaverine; D-Lombricine; 5-Oxo-D-proline; D-Phenylalanine; N-Phospho-D-lombricine; 6-Amino-2-oxohexanoate; 2-Amino-4-oxopentanoic acid; cis-4-Hydroxy-D-proline; 1-Pyrroline-2-carboxylate; 5-Guanidino-2-oxopentanoate; 5-D-Glutamyl-D-glutamyl-peptide; (2R,4S)-2,4-Diaminopentanoate; O-D-Alanyl-poly(ribitol phosphate); 1-Pyrroline-4-hydroxy-2-carboxylate; D-Alanyl-alanyl-poly(glycerolphosphate); (2R,5S)-2,5-Diaminohexanoate; N-Acetyl-D-phenylalanine; 2-Amino-5-oxohexanoate; Linatine; 2-Oxo-4-hydroxy-5-aminovalerate; Pyrrole-2-carboxylate; D-Histidine; Staphylopine; (2S)-2-Amino-4-{[(1R)-1-carboxy-2-(1H-imidazol-4-yl)ethyl]amino}butanoate; N-Acetyl-D-glutamate

Related pathways
Glycolysis / Gluconeogenesis; Citrate cycle (TCA cycle); Alanine, aspartate and glutamate metabolism; Glycine, serine and threonine metabolism; Cysteine and methionine metabolism; Lysine biosynthesis; Lysine degradation; Arginine and proline metabolism; Histidine metabolism; Phenylalanine metabolism; Peptidoglycan biosynthesis; Pyruvate metabolism
